Pyruvate metabolism - Shewanella sp. Arc9-LZ
KEGG pathway shea00620
Organism: Shewanella sp. Arc9-LZ (Prokaryotes > Bacteria > other Gammaproteobacteria > Shewanella)
Genes are placed on KEGG's reference pathway by orthology. The organism may not use every step.
Class: Metabolism > Carbohydrate metabolism

[Pyruvate oxidation, pyruvate => acetyl-CoA (module M00307, complete in this genome)]
Step 1: Pyruvate + Thiamin diphosphate => 2-(alpha-Hydroxyethyl)thiamine diphosphate. Pyruvate + Thiamin diphosphate <=> 2-(alpha-Hydroxyethyl)thiamine diphosphate + CO2 (R00014, EC 1.2.4.1). Catalysed by pyruvate dehydrogenase E1 component: aceE (GUY17_19570).
Step 2: 2-(alpha-Hydroxyethyl)thiamine diphosphate + Enzyme N6-(lipoyl)lysine <=> [Dihydrolipoyllysine-residue acetyltransferase] S-acetyldihydrolipoyllysine + Thiamin diphosphate (R03270, EC 1.2.4.1). Catalysed by pyruvate dehydrogenase E1 component: aceE.
Step 3: [Dihydrolipoyllysine-residue acetyltransferase] S-acetyldihydrolipoyllysine <=> Acetyl-CoA + Enzyme N6-(dihydrolipoyl)lysine. Acetyl-CoA + Enzyme N6-(dihydrolipoyl)lysine <=> CoA + [Dihydrolipoyllysine-residue acetyltransferase] S-acetyldihydrolipoyllysine (R02569, EC 2.3.1.12). Catalysed by pyruvate dehydrogenase E2 component (dihydrolipoyllysine-residue acetyltransferase): aceF (GUY17_19565).
* Alternative to steps 1-3: Pyruvate => Acetyl-CoA. Pyruvate + CoA + NAD+ <=> Acetyl-CoA + CO2 + NADH + H+ (R00209, EC 1.2.1.104). Catalysed by pyruvate dehydrogenase E1 component: aceE; dihydrolipoyl dehydrogenase: lpdA (GUY17_19560); pyruvate dehydrogenase E2 component (dihydrolipoyllysine-residue acetyltransferase): aceF.
Step 4: Enzyme N6-(dihydrolipoyl)lysine <=> Enzyme N6-(lipoyl)lysine. Enzyme N6-(dihydrolipoyl)lysine + NAD+ <=> Enzyme N6-(lipoyl)lysine + NADH + H+ (R07618, EC 1.8.1.4). Catalysed by dihydrolipoyl dehydrogenase: lpdA.

[Phosphate acetyltransferase-acetate kinase pathway, acetyl-CoA => acetate (module M00579, complete in this genome)]
Step 1: Acetyl-CoA <=> Acetyl phosphate. Acetyl-CoA + Orthophosphate <=> CoA + Acetyl phosphate (R00230, EC 2.3.1.8). Catalysed by phosphate acetyltransferase: GUY17_07690.
Step 2: Acetyl phosphate <=> Acetate. ATP + Acetate <=> ADP + Acetyl phosphate (R00315, EC 2.7.2.1). Catalysed by acetate kinase: GUY17_07695.

[CAM (Crassulacean acid metabolism), dark (module M00168, complete in this genome)]
Step 1: Phosphoenolpyruvate + CO2 => Oxaloacetate. Orthophosphate + Oxaloacetate <=> H2O + Phosphoenolpyruvate + CO2 (R00345, EC 4.1.1.31). Catalysed by phosphoenolpyruvate carboxylase: GUY17_01020.
Step 2: Oxaloacetate <=> (S)-Malate. (S)-Malate + NAD+ <=> Oxaloacetate + NADH + H+ (R00342, EC 1.1.1.37). Catalysed by malate dehydrogenase: mdh (GUY17_03740).

[Further reactions]
* (S)-Malate <=> Pyruvate + CO2. (S)-Malate + NADP+ <=> Pyruvate + CO2 + NADPH + H+ (R00216, EC 1.1.1.40). Catalysed by malate dehydrogenase (oxaloacetate-decarboxylating)(NADP+): GUY17_19475.
* Pyruvate <=> Phosphoenolpyruvate. ATP + Pyruvate + H2O <=> AMP + Phosphoenolpyruvate + Orthophosphate (R00199, EC 2.7.9.2). Catalysed by pyruvate, water dikinase: ppsA (GUY17_12210).
* Phosphoenolpyruvate => Pyruvate. ATP + Pyruvate <=> ADP + Phosphoenolpyruvate (R00200, EC 2.7.1.40). Catalysed by pyruvate kinase: pyk (GUY17_09920).
* Pyruvate => Acetyl phosphate. Pyruvate + Orthophosphate + Oxygen <=> Acetyl phosphate + Hydrogen peroxide + CO2 (R00207, EC 1.2.3.3). Catalysed by pyruvate oxidase: GUY17_10540.
* Acetyl-CoA + Formate <=> Pyruvate. Acetyl-CoA + Formate <=> CoA + Pyruvate (R00212, EC 2.3.1.54). Catalysed by formate C-acetyltransferase: pflB (GUY17_07710).
* Acetate <=> Acetyl adenylate. ATP + Acetate <=> Diphosphate + Acetyl adenylate (R00316, EC 6.2.1.1). Catalysed by acetyl-CoA synthetase: acs (GUY17_13050).
* Acetyl adenylate <=> Acetyl-CoA. Acetyl adenylate + CoA <=> AMP + Acetyl-CoA (R00236, EC 6.2.1.1). Catalysed by acetyl-CoA synthetase: acs.
* Acetyl-CoA => Acetoacetyl-CoA. 2 Acetyl-CoA <=> CoA + Acetoacetyl-CoA (R00238, EC 2.3.1.16, 2.3.1.9). Catalysed by acetyl-CoA C-acetyltransferase: GUY17_13675; acetyl-CoA acyltransferase: GUY17_10870.
* Acetyl-CoA => (S)-Malate. (S)-Malate + CoA <=> Acetyl-CoA + H2O + Glyoxylate (R00472, EC 2.3.3.9). Catalysed by malate synthase: GUY17_03940.
* (S)-Malate <=> Pyruvate. (S)-Malate + NAD+ <=> Pyruvate + CO2 + NADH + H+ (R00214, EC 1.1.1.38). Catalysed by malate dehydrogenase (oxaloacetate-decarboxylating): GUY17_04545.
* Pyruvate => Acetate. Pyruvate + Ubiquinone + H2O <=> Acetate + Ubiquinol + CO2 (R03145, EC 1.2.5.1). Catalysed by pyruvate dehydrogenase (quinone): poxB (GUY17_14970).
* Acetyl-CoA => alpha-Isopropylmalate. alpha-Isopropylmalate + CoA <=> Acetyl-CoA + 3-Methyl-2-oxobutanoic acid + H2O (R01213, EC 2.3.3.13). Catalysed by 2-isopropylmalate synthase: leuA (GUY17_19820).
* (R)-Lactate => Pyruvate. (R)-Lactate + Acceptor <=> Pyruvate + Reduced acceptor (R00297, EC 1.1.99.6). Catalysed by D-lactate dehydrogenase: GUY17_14925.
* (R)-Lactate <=> Pyruvate. (R)-Lactate + NAD+ <=> Pyruvate + NADH + H+ (R00704, EC 1.1.1.28). Catalysed by D-lactate dehydrogenase: GUY17_02835.
* Oxaloacetate <=> Phosphoenolpyruvate. ATP + Oxaloacetate <=> ADP + Phosphoenolpyruvate + CO2 (R00341, EC 4.1.1.49). Catalysed by phosphoenolpyruvate carboxykinase (ATP): GUY17_00530.
* Phosphoenolpyruvate => Pyruvate. Nucleoside triphosphate + Pyruvate <=> NDP + Phosphoenolpyruvate (R02320, EC 2.7.1.40). Catalysed by pyruvate kinase: pyk.
* Oxaloacetate => Pyruvate. Oxaloacetate + 2 Sodium cation <=> Pyruvate + CO2 + 2 Sodium cation (R12212, EC 7.2.4.2). Catalysed by oxaloacetate decarboxylase (Na+ extruding) subunit alpha: oadA (GUY17_05725); oxaloacetate decarboxylase (Na+ extruding) subunit gamma: GUY17_05720; carboxybiotin decarboxylase: GUY17_05730.
* (S)-Malate <=> Fumarate. (S)-Malate <=> Fumarate + H2O (R01082, EC 4.2.1.2). Catalysed by fumarate hydratase, class I: GUY17_11480; fumarate hydratase, class II: aspA (GUY17_01220).
* Fumarate => Succinate. Quinone + Succinate <=> Hydroquinone + Fumarate (R02164, EC 1.3.5.1). Catalysed by succinate dehydrogenase flavoprotein subunit: GUY17_02545, GUY17_16800; succinate dehydrogenase iron-sulfur subunit: GUY17_02550, GUY17_16805; succinate dehydrogenase subunit C: GUY17_02540, GUY17_16795.
* Fumarate => Succinate. Succinate + 2 Ferricytochrome c <=> Fumarate + 2 Ferrocytochrome c (R13137, EC 1.3.2.4). Catalysed by fumarate reductase (cytochrome): GUY17_19160.
* Acetaldehyde <=> Acetyl-CoA. Acetaldehyde + CoA + NAD+ <=> Acetyl-CoA + NADH + H+ (R00228, EC 1.2.1.10). Catalysed by acetaldehyde dehydrogenase / alcohol dehydrogenase: adhE (GUY17_09960).
* Ethanol <=> Acetaldehyde. Ethanol + NAD+ <=> Acetaldehyde + NADH + H+ (R00754, EC 1.1.1.1). Catalysed by S-(hydroxymethyl)glutathione dehydrogenase / alcohol dehydrogenase: GUY17_21070; acetaldehyde dehydrogenase / alcohol dehydrogenase: adhE; alcohol dehydrogenase: yiaY (GUY17_14945).
* (R)-S-Lactoylglutathione => (R)-Lactate. (R)-S-Lactoylglutathione + H2O <=> Glutathione + (R)-Lactate (R01736, EC 3.1.2.6). Catalysed by hydroxyacylglutathione hydrolase: gloB (GUY17_11815), GUY17_13375.
* (R)-S-Lactoylglutathione <=> Methylglyoxal. (R)-S-Lactoylglutathione <=> Glutathione + Methylglyoxal (R02530, EC 4.4.1.5). Catalysed by lactoylglutathione lyase: gloA (GUY17_11180), gloA (GUY17_11665).

[Other genes on the map]
* GUY17_06035: malate synthase

[Modules complete in this genome]
* Phosphate acetyltransferase-acetate kinase pathway, acetyl-CoA => acetate (M00579)
* CAM (Crassulacean acid metabolism), dark (M00168)
* Pyruvate oxidation, pyruvate => acetyl-CoA (M00307)
